One subsystem of 1496.32061.PATRIC.KEGGprot.bhi (csbl/cdifficile_diet_interactions), a genome-scale metabolic model of an organism or community that the file does not name: 4 reactions and 7 genes.
The model file names no subsystems; reactions are grouped by the subsystem or pathway that their identifiers have in BiGG, VMH, KEGG or MetaCyc, so a group may be only a fragment of its pathway.
The model names genes by KEGG entries, such as lrs:PX52LOC_04805. These are probably homologs, not this organism's own genes.

1. Nitrile aminohydrolase, EC 3.5.5.1
   Cyanobenzene + 2 H2O ⇌ Benzoate + NH3  (cytosol)
   Genes: lrs:PX52LOC_04805 or cdc:CD196_2686

2. Acylamide aminohydrolase, EC 3.5.1.4
   Benzamide + H2O → NH3 + Benzoate  (cytosol)
   Genes: lagg:B0E33_10030 or fbt:D770_25305

3. 3-hydroxy-5-oxohexanoyl-CoA:acetate CoA-transferase, EC 2.8.3.-, 2.8.3.8
   3-Hydroxy-5-oxohexanoate + Acetyl-CoA ⇌ 3-Hydroxy-5-oxohexanoyl-CoA + Acetate  (cytosol)
   Genes: cdc:CD196_2519 or cdc:CD196_2518

4. 4-Hydroxybenzoate Carboxy-Lyase (Phenol-Forming), EC 4.1.1.61
   4-Hydroxybenzoate + H+ → Phenol + CO2  (cytosol)
   Genes: din:Selin_2041

Subsystem: Aminobenzoate degradation